Phenylalanine, tyrosine and tryptophan biosynthesis in Lacticaseibacillus rhamnosus
Subsystem of Lactobacillus rhamnosus strain Lrh44 (Tjmoutinho/Lactobacillus), a genome-scale metabolic model of Lacticaseibacillus rhamnosus. It holds 6 reactions and 6 genes.
The model file names no subsystems; reactions are grouped by the subsystem or pathway that their identifiers have in BiGG, VMH, KEGG or MetaCyc, so a group may be only a fragment of its pathway.

1. L-arogenate:2-oxoglutarate aminotransferase, EC 2.6.1.57, 2.6.1.78
   Oxaloacetate + Pretyrosine <-> L-Aspartate + Prephenate  (cytosol)
   Genes: 47715_._173_._peg_._2084 or 47715_._173_._peg_._2569

2. N-(5-Phospho-D-ribosyl)anthranilate:pyrophosphate phosphoribosyl-transferase, EC 2.4.2.18
   Anthranilate + PRPP -> PPi + H+ + N-5-phosphoribosyl-anthranilate  (cytosol)
   Genes: 47715_._173_._peg_._1511

3. N-(5-Phospho-beta-D-ribosyl)anthranilate ketol-isomerase, EC 5.3.1.24
   N-5-phosphoribosyl-anthranilate <-> 1-(2-carboxyphenylamino)-1-deoxyribulose 5-phosphate  (cytosol)
   Genes: 47715_._173_._peg_._1513

4. 1-(2-Carboxyphenylamino)-1-deoxy-D-ribulose-5-phosphate carboxy-lyase(cyclizing), EC 4.1.1.48
   H+ + 1-(2-carboxyphenylamino)-1-deoxyribulose 5-phosphate -> H2O + CO2 + Indoleglycerol phosphate  (cytosol)
   Genes: 47715_._173_._peg_._1512

5. (1S,2R)-1-C-(indol-3-yl)glycerol 3-phosphate D-glyceraldehyde-3-phosphate-lyase, EC 4.1.2.8, 4.2.1.20
   Indoleglycerol phosphate <-> Glyceraldehyde3-phosphate + indol  (cytosol)
   Genes: 47715_._173_._peg_._1514

6. L-serine hydro-lyase (adding indole; L-tryptophan-forming), EC 4.2.1.122, 4.2.1.20
   L-Serine + indol -> H2O + L-Tryptophan  (cytosol)
   Genes: 47715_._173_._peg_._1514